Leucine Degradation and HMG-CoA Metabolism in Shewanella sp.
Subsystem of Shewanella_sp._MR-4_SEED_model (yw595/SEED), a genome-scale metabolic model of Shewanella sp.. It holds 10 reactions and 14 genes.

- HMG-CoA <-> H2O + 3-Methylglutaconyl-CoA in the cytosol. (S)-3-Hydroxy-3-methylglutaryl-CoA hydro-lyase (EC 4.2.1.18), encoded by peg.2208.
- ATP + H2CO3 + Dimethylacryloyl-CoA <-> ADP + Phosphate + H+ + 3-Methylglutaconyl-CoA in the cytosol. 3-Methylcrotonoyl-CoA:carbon-dioxide ligase (ADP-forming) (EC 6.4.1.4), encoded by peg.2207 and peg.2209.
- 2-Oxoglutarate + L-Leucine <-> L-Glutamate + 4MOP in the cytosol. L-Leucine:2-oxoglutarate aminotransferase (EC 2.6.1.6), encoded by peg.3443.
- H2O + NAD + L-Leucine <-> NADH + NH3 + H+ + 4MOP in the cytosol. L-leucine:NAD+ oxidoreductase(deaminating) (EC 1.4.1.9), encoded by peg.1524.
- TPP + H+ + 4MOP -> CO2 + 3-Methyl-1-hydroxybutyl-TPP in the cytosol. rxn07432 (EC 1.2.4.4), encoded by peg.1928 and peg.1929.
- Lipoamide + 3-Methyl-1-hydroxybutyl-TPP <-> TPP + S-(3-Methylbutanoyl)-dihydrolipoamide-E in the cytosol. rxn07433 (EC 1.2.4.4), encoded by peg.1928 and peg.1929.
- Dihydrolipoamide + Isovaleryl-CoA <-> CoA + S-(3-Methylbutanoyl)-dihydrolipoamide-E in the cytosol. 3-methylbutanoyl-CoA:enzyme N6-(dihydrolipoyl)lysine (EC 2.3.1.168), encoded by peg.1927.
- FAD + Isovaleryl-CoA <-> FADH2 + Dimethylacryloyl-CoA in the cytosol. 3-Methylbutanoyl-CoA:(acceptor) 2,3-oxidoreductase (EC 1.3.99.3), encoded by peg.2206.
- HMG-CoA <-> Acetyl-CoA + Acetoacetate in the cytosol. (S)-3-Hydroxy-3-methylglutaryl-CoA acetoacetate-lyase (EC 4.1.3.4), encoded by peg.2210.
- Succinyl-CoA + Acetoacetate <-> Succinate + Acetoacetyl-CoA in the cytosol. Succinyl-CoA:3-oxo-acid CoA-transferase (EC 2.8.3.5), encoded by (peg.2211 and peg.2212) or (peg.3118 and peg.3119).

Genes: peg.2208, peg.2211, peg.2212, peg.3118, peg.3119, peg.3443, peg.2206, peg.1524, peg.2207, peg.2209, peg.1928, peg.1929, peg.2210, peg.1927